A KEGG organism pathway
Organism: Granulibacter bethesdensis CGDNIH4 (Prokaryotes > Bacteria > Alphaproteobacteria > Granulibacter)
The steps and any description are KEGG's general ones. This genome's genes are matched to them by orthology.

Reaction sequence 1
Step 1: Pyruvate => (S)-2-Acetolactate. (S)-2-Acetolactate + CO2 <=> 2 Pyruvate (R00226, EC 2.2.1.6). Catalysed by acetolactate synthase I/II/III large subunit: GbCGDNIH4_1481; acetolactate synthase I/III small subunit: GbCGDNIH4_1480.
Step 2: (S)-2-Acetolactate <=> 3-Hydroxy-3-methyl-2-oxobutanoic acid (R05071, EC 1.1.1.86). Catalysed by ketol-acid reductoisomerase: GbCGDNIH4_1478.
Step 3: 3-Hydroxy-3-methyl-2-oxobutanoic acid => (R)-2,3-Dihydroxy-3-methylbutanoate. (R)-2,3-Dihydroxy-3-methylbutanoate + NADP+ <=> 3-Hydroxy-3-methyl-2-oxobutanoic acid + NADPH + H+ (R04440, EC 1.1.1.86). Catalysed by ketol-acid reductoisomerase: GbCGDNIH4_1478.
Alternative to steps 2-3: (S)-2-Acetolactate => (R)-2,3-Dihydroxy-3-methylbutanoate. (R)-2,3-Dihydroxy-3-methylbutanoate + NADP+ <=> (S)-2-Acetolactate + NADPH + H+ (R04439, EC 1.1.1.86). Catalysed by ketol-acid reductoisomerase: GbCGDNIH4_1478.
Step 4: (R)-2,3-Dihydroxy-3-methylbutanoate => 3-Methyl-2-oxobutanoic acid. (R)-2,3-Dihydroxy-3-methylbutanoate <=> 3-Methyl-2-oxobutanoic acid + H2O (R04441, EC 4.2.1.9). Catalysed by dihydroxy-acid dehydratase: GbCGDNIH4_1938.
Step 5: 3-Methyl-2-oxobutanoic acid <=> L-Valine. L-Valine + 2-Oxoglutarate <=> 3-Methyl-2-oxobutanoic acid + L-Glutamate (R01214, EC 2.6.1.42). Catalysed by branched-chain amino acid aminotransferase: GbCGDNIH4_0739, GbCGDNIH4_0761.
Step 6: New starting compound: 2-Oxobutanoate => (S)-2-Aceto-2-hydroxybutanoate. Pyruvate + 2-Oxobutanoate <=> (S)-2-Aceto-2-hydroxybutanoate + CO2 (R08648, EC 2.2.1.6). Catalysed by acetolactate synthase I/II/III large subunit: GbCGDNIH4_1481; acetolactate synthase I/III small subunit: GbCGDNIH4_1480.
Step 7: (S)-2-Aceto-2-hydroxybutanoate <=> (R)-3-Hydroxy-3-methyl-2-oxopentanoate (R05069, EC 1.1.1.86). Catalysed by ketol-acid reductoisomerase: GbCGDNIH4_1478.
Step 8: (R)-3-Hydroxy-3-methyl-2-oxopentanoate => (R)-2,3-Dihydroxy-3-methylpentanoate. (R)-2,3-Dihydroxy-3-methylpentanoate + NADP+ <=> (R)-3-Hydroxy-3-methyl-2-oxopentanoate + NADPH + H+ (R05068, EC 1.1.1.86). Catalysed by ketol-acid reductoisomerase: GbCGDNIH4_1478.
Step 9: (R)-2,3-Dihydroxy-3-methylpentanoate => (S)-3-Methyl-2-oxopentanoic acid. (R)-2,3-Dihydroxy-3-methylpentanoate <=> (S)-3-Methyl-2-oxopentanoic acid + H2O (R05070, EC 4.2.1.9). Catalysed by dihydroxy-acid dehydratase: GbCGDNIH4_1938.
Step 10: (S)-3-Methyl-2-oxopentanoic acid <=> L-Isoleucine. L-Isoleucine + 2-Oxoglutarate <=> (S)-3-Methyl-2-oxopentanoic acid + L-Glutamate (R02199, EC 2.6.1.42). Catalysed by branched-chain amino acid aminotransferase: GbCGDNIH4_0739, GbCGDNIH4_0761.

Reaction sequence 2
Step 1: L-Aspartate => 4-Phospho-L-aspartate. ATP + L-Aspartate <=> ADP + 4-Phospho-L-aspartate (R00480, EC 2.7.2.4). Catalysed by aspartate kinase: GbCGDNIH4_0600.
Step 2: 4-Phospho-L-aspartate => L-Aspartate 4-semialdehyde. L-Aspartate 4-semialdehyde + Orthophosphate + NADP+ <=> 4-Phospho-L-aspartate + NADPH + H+ (R02291, EC 1.2.1.11). Catalysed by aspartate-semialdehyde dehydrogenase: GbCGDNIH4_2081.
Step 3: L-Aspartate 4-semialdehyde => (2S,4S)-4-Hydroxy-2,3,4,5-tetrahydrodipicolinate. L-Aspartate 4-semialdehyde + Pyruvate <=> (2S,4S)-4-Hydroxy-2,3,4,5-tetrahydrodipicolinate + H2O (R10147, EC 4.3.3.7). Catalysed by 4-hydroxy-tetrahydrodipicolinate synthase: GbCGDNIH4_1195.
Step 4: (2S,4S)-4-Hydroxy-2,3,4,5-tetrahydrodipicolinate => 2,3,4,5-Tetrahydrodipicolinate. 2,3,4,5-Tetrahydrodipicolinate + NAD+ + H2O <=> (2S,4S)-4-Hydroxy-2,3,4,5-tetrahydrodipicolinate + NADH + H+ (R04198, EC 1.17.1.8). Catalysed by 4-hydroxy-tetrahydrodipicolinate reductase: GbCGDNIH4_2408. Alternatively: 2,3,4,5-Tetrahydrodipicolinate + NADP+ + H2O <=> (2S,4S)-4-Hydroxy-2,3,4,5-tetrahydrodipicolinate + NADPH + H+ (R04199, EC 1.17.1.8). Catalysed by 4-hydroxy-tetrahydrodipicolinate reductase: GbCGDNIH4_2408.
Step 5: 2,3,4,5-Tetrahydrodipicolinate => N-Succinyl-2-L-amino-6-oxoheptanedioate. Succinyl-CoA + 2,3,4,5-Tetrahydrodipicolinate + H2O <=> CoA + N-Succinyl-2-L-amino-6-oxoheptanedioate (R04365, EC 2.3.1.117). Catalysed by 2,3,4,5-tetrahydropyridine-2,6-dicarboxylate N-succinyltransferase: GbCGDNIH4_0686.
Step 6: N-Succinyl-2-L-amino-6-oxoheptanedioate => N-Succinyl-LL-2,6-diaminoheptanedioate. N-Succinyl-LL-2,6-diaminoheptanedioate + 2-Oxoglutarate <=> N-Succinyl-2-L-amino-6-oxoheptanedioate + L-Glutamate (R04475, EC 2.6.1.17). Catalysed by acetylornithine/N-succinyldiaminopimelate aminotransferase: GbCGDNIH4_2274; N-succinyldiaminopimelate aminotransferase: GbCGDNIH4_0960.
Step 7: N-Succinyl-LL-2,6-diaminoheptanedioate => LL-2,6-Diaminoheptanedioate. N-Succinyl-LL-2,6-diaminoheptanedioate + H2O <=> Succinate + LL-2,6-Diaminoheptanedioate (R02734, EC 3.5.1.18). Catalysed by succinyl-diaminopimelate desuccinylase: GbCGDNIH4_0687.
Step 8: LL-2,6-Diaminoheptanedioate <=> meso-2,6-Diaminoheptanedioate (R02735, EC 5.1.1.7). Catalysed by diaminopimelate epimerase: GbCGDNIH4_1500.
Step 9: meso-2,6-Diaminoheptanedioate => L-Lysine. meso-2,6-Diaminoheptanedioate <=> L-Lysine + CO2 (R00451, EC 4.1.1.20). Catalysed by diaminopimelate decarboxylase: GbCGDNIH4_0129.

Reaction sequence 3
Step 1: 5-Phospho-alpha-D-ribose 1-diphosphate => 1-(5-Phospho-D-ribosyl)-ATP. 1-(5-Phospho-D-ribosyl)-ATP + Diphosphate <=> ATP + 5-Phospho-alpha-D-ribose 1-diphosphate (R01071, EC 2.4.2.17). Catalysed by ATP phosphoribosyltransferase: GbCGDNIH4_1032; ATP phosphoribosyltransferase regulatory subunit: GbCGDNIH4_0846.
Step 2: 1-(5-Phospho-D-ribosyl)-ATP => Phosphoribosyl-AMP. 1-(5-Phospho-D-ribosyl)-ATP + H2O <=> Phosphoribosyl-AMP + Diphosphate (R04035, EC 3.6.1.31). Catalysed by phosphoribosyl-ATP pyrophosphohydrolase: GbCGDNIH4_2229.
Step 3: Phosphoribosyl-AMP => 5-(5-Phospho-D-ribosylaminoformimino)-1-(5-phosphoribosyl)-imidazole-4-carboxamide. Phosphoribosyl-AMP + H2O <=> 5-(5-Phospho-D-ribosylaminoformimino)-1-(5-phosphoribosyl)-imidazole-4-carboxamide (R04037, EC 3.5.4.19). Catalysed by phosphoribosyl-AMP cyclohydrolase: GbCGDNIH4_0969.
Step 4: 5-(5-Phospho-D-ribosylaminoformimino)-1-(5-phosphoribosyl)-imidazole-4-carboxamide <=> N-(5'-Phospho-D-1'-ribulosylformimino)-5-amino-1-(5''-phospho-D-ribosyl)-4-imidazolecarboxamide (R04640, EC 5.3.1.16). Catalysed by phosphoribosylformimino-5-aminoimidazole carboxamide ribotide isomerase: GbCGDNIH4_0769, GbCGDNIH4_2231.
Step 5: N-(5'-Phospho-D-1'-ribulosylformimino)-5-amino-1-(5''-phospho-D-ribosyl)-4-imidazolecarboxamide => D-erythro-1-(Imidazol-4-yl)glycerol 3-phosphate. N-(5'-Phospho-D-1'-ribulosylformimino)-5-amino-1-(5''-phospho-D-ribosyl)-4-imidazolecarboxamide + L-Glutamine <=> D-erythro-1-(Imidazol-4-yl)glycerol 3-phosphate + 1-(5'-Phosphoribosyl)-5-amino-4-imidazolecarboxamide + L-Glutamate (R04558, EC 4.3.2.10). Catalysed by imidazole glycerol-phosphate synthase subunit HisF: GbCGDNIH4_2230; imidazole glycerol-phosphate synthase subunit HisH: GbCGDNIH4_2233.
Step 6: D-erythro-1-(Imidazol-4-yl)glycerol 3-phosphate => 3-(Imidazol-4-yl)-2-oxopropyl phosphate. D-erythro-1-(Imidazol-4-yl)glycerol 3-phosphate <=> 3-(Imidazol-4-yl)-2-oxopropyl phosphate + H2O (R03457, EC 4.2.1.19). Catalysed by imidazoleglycerol-phosphate dehydratase: GbCGDNIH4_2235.
Step 7: 3-(Imidazol-4-yl)-2-oxopropyl phosphate => L-Histidinol phosphate. L-Histidinol phosphate + 2-Oxoglutarate <=> 3-(Imidazol-4-yl)-2-oxopropyl phosphate + L-Glutamate (R03243, EC 2.6.1.9). Catalysed by histidinol-phosphate aminotransferase: GbCGDNIH4_0140.
Step 8: L-Histidinol phosphate => L-Histidinol. L-Histidinol phosphate + H2O <=> L-Histidinol + Orthophosphate (R03013, EC 3.1.3.15). Catalysed by histidinol-phosphatase: GbCGDNIH4_1991.
Step 9: L-Histidinol => L-Histidinal. L-Histidinol + NAD+ <=> L-Histidinal + NADH + H+ (R03012, EC 1.1.1.23). Catalysed by histidinol dehydrogenase: GbCGDNIH4_1031.
Step 10: L-Histidinal => L-Histidine. L-Histidinal + H2O + NAD+ <=> L-Histidine + NADH + H+ (R01163, EC 1.1.1.23). Catalysed by histidinol dehydrogenase: GbCGDNIH4_1031.

Reaction sequence 4
Step 1: Phosphoenolpyruvate + D-Erythrose 4-phosphate => 2-Dehydro-3-deoxy-D-arabino-heptonate 7-phosphate. Phosphoenolpyruvate + D-Erythrose 4-phosphate + H2O <=> 2-Dehydro-3-deoxy-D-arabino-heptonate 7-phosphate + Orthophosphate (R01826, EC 2.5.1.54). Catalysed by 3-deoxy-7-phosphoheptulonate synthase: GbCGDNIH4_1420.
Step 2: 2-Dehydro-3-deoxy-D-arabino-heptonate 7-phosphate => 3-Dehydroquinate. 2-Dehydro-3-deoxy-D-arabino-heptonate 7-phosphate <=> 3-Dehydroquinate + Orthophosphate (R03083, EC 4.2.3.4). Catalysed by shikimate kinase / 3-dehydroquinate synthase: GbCGDNIH4_0616.
Step 3: 3-Dehydroquinate => 3-Dehydroshikimate. 3-Dehydroquinate <=> 3-Dehydroshikimate + H2O (R03084, EC 4.2.1.10). Catalysed by 3-dehydroquinate dehydratase II: GbCGDNIH4_1959.
Step 4: 3-Dehydroshikimate => Shikimate. Shikimate + NADP+ <=> 3-Dehydroshikimate + NADPH + H+ (R02413, EC 1.1.1.25). Catalysed by shikimate dehydrogenase: GbCGDNIH4_2144.
Step 5: Shikimate => Shikimate 3-phosphate. ATP + Shikimate <=> ADP + Shikimate 3-phosphate (R02412, EC 2.7.1.71). Catalysed by shikimate kinase / 3-dehydroquinate synthase: GbCGDNIH4_0616.
Step 6: Shikimate 3-phosphate => 5-O-(1-Carboxyvinyl)-3-phosphoshikimate. Phosphoenolpyruvate + Shikimate 3-phosphate <=> Orthophosphate + 5-O-(1-Carboxyvinyl)-3-phosphoshikimate (R03460, EC 2.5.1.19). Catalysed by 3-phosphoshikimate 1-carboxyvinyltransferase: GbCGDNIH4_2025.
Step 7: 5-O-(1-Carboxyvinyl)-3-phosphoshikimate => Chorismate. 5-O-(1-Carboxyvinyl)-3-phosphoshikimate <=> Chorismate + Orthophosphate (R01714, EC 4.2.3.5). Catalysed by chorismate synthase: GbCGDNIH4_0224.

Reaction sequence 5
Step 1: Chorismate => Anthranilate. Chorismate + Ammonia <=> Anthranilate + Pyruvate + H2O (R00985, EC 4.1.3.27). Catalysed by anthranilate synthase component I: GbCGDNIH4_0824; anthranilate synthase component II: GbCGDNIH4_0821. Alternatively: Chorismate + L-Glutamine <=> Anthranilate + Pyruvate + L-Glutamate (R00986, EC 4.1.3.27). Catalysed by anthranilate synthase component I: GbCGDNIH4_0824; anthranilate synthase component II: GbCGDNIH4_0821.
Step 2: Anthranilate => N-(5-Phospho-D-ribosyl)anthranilate. N-(5-Phospho-D-ribosyl)anthranilate + Diphosphate <=> Anthranilate + 5-Phospho-alpha-D-ribose 1-diphosphate (R01073, EC 2.4.2.18). Catalysed by anthranilate phosphoribosyltransferase: GbCGDNIH4_0820.
Step 3: N-(5-Phospho-D-ribosyl)anthranilate <=> 1-(2-Carboxyphenylamino)-1-deoxy-D-ribulose 5-phosphate (R03509, EC 5.3.1.24). Catalysed by phosphoribosylanthranilate isomerase: GbCGDNIH4_2017.
Step 4: 1-(2-Carboxyphenylamino)-1-deoxy-D-ribulose 5-phosphate => Indoleglycerol phosphate. 1-(2-Carboxyphenylamino)-1-deoxy-D-ribulose 5-phosphate <=> Indoleglycerol phosphate + CO2 + H2O (R03508, EC 4.1.1.48). Catalysed by indole-3-glycerol phosphate synthase: GbCGDNIH4_0819.
Step 5: Indoleglycerol phosphate => L-Tryptophan. L-Serine + Indoleglycerol phosphate <=> L-Tryptophan + D-Glyceraldehyde 3-phosphate + H2O (R02722, EC 4.2.1.20). Catalysed by tryptophan synthase alpha chain: GbCGDNIH4_2014; tryptophan synthase beta chain: GbCGDNIH4_2015.

Reaction sequence 6
Step 1: Glycerone phosphate <=> D-Glyceraldehyde 3-phosphate. D-Glyceraldehyde 3-phosphate <=> Glycerone phosphate (R01015, EC 5.3.1.1). Catalysed by triosephosphate isomerase (TIM): GbCGDNIH4_0826.
Step 2: D-Glyceraldehyde 3-phosphate <=> 3-Phospho-D-glyceroyl phosphate. D-Glyceraldehyde 3-phosphate + Orthophosphate + NAD+ <=> 3-Phospho-D-glyceroyl phosphate + NADH + H+ (R01061, EC 1.2.1.12). Catalysed by glyceraldehyde 3-phosphate dehydrogenase (phosphorylating): GbCGDNIH4_0311.
Step 3: 3-Phospho-D-glyceroyl phosphate <=> 3-Phospho-D-glycerate. ATP + 3-Phospho-D-glycerate <=> ADP + 3-Phospho-D-glyceroyl phosphate (R01512, EC 2.7.2.3). Catalysed by phosphoglycerate kinase: GbCGDNIH4_0312.
Step 4: 3-Phospho-D-glycerate <=> 2-Phospho-D-glycerate. 2-Phospho-D-glycerate <=> 3-Phospho-D-glycerate (R01518, EC 5.4.2.12). Catalysed by 2,3-bisphosphoglycerate-independent phosphoglycerate mutase: GbCGDNIH4_1712.
Step 5: 2-Phospho-D-glycerate <=> Phosphoenolpyruvate. 2-Phospho-D-glycerate <=> Phosphoenolpyruvate + H2O (R00658, EC 4.2.1.11). Catalysed by enolase 1/2/3: GbCGDNIH4_1181.
Step 6: Phosphoenolpyruvate => Pyruvate. ATP + Pyruvate <=> ADP + Phosphoenolpyruvate (R00200, EC 2.7.1.40). Catalysed by pyruvate kinase: GbCGDNIH4_0363.

Reaction sequence 7
Step 1: L-Aspartate => 4-Phospho-L-aspartate. Reaction R00480 (GbCGDNIH4_0600), as in step 1 of reaction sequence 2.
Step 2: 4-Phospho-L-aspartate => L-Aspartate 4-semialdehyde. Reaction R02291 (GbCGDNIH4_2081), as in step 2 of reaction sequence 2.
Step 3: L-Aspartate 4-semialdehyde => L-Homoserine. L-Homoserine + NAD+ <=> L-Aspartate 4-semialdehyde + NADH + H+ (R01773, EC 1.1.1.3). Catalysed by homoserine dehydrogenase: GbCGDNIH4_1434. Alternatively: L-Homoserine + NADP+ <=> L-Aspartate 4-semialdehyde + NADPH + H+ (R01775, EC 1.1.1.3). Catalysed by homoserine dehydrogenase: GbCGDNIH4_1434.
Step 4: L-Homoserine => O-Phospho-L-homoserine. ATP + L-Homoserine <=> ADP + O-Phospho-L-homoserine (R01771, EC 2.7.1.39). Catalysed by homoserine kinase type II: GbCGDNIH4_1876.
Step 5: O-Phospho-L-homoserine => L-Threonine. O-Phospho-L-homoserine + H2O <=> L-Threonine + Orthophosphate (R01466, EC 4.2.3.1). Catalysed by threonine synthase: GbCGDNIH4_2253.

Reaction sequence 8
Step 1: L-Glutamate => N-Acetyl-L-glutamate. Acetyl-CoA + L-Glutamate <=> CoA + N-Acetyl-L-glutamate (R00259, EC 2.3.1.1). Catalysed by glutamate N-acetyltransferase / amino-acid N-acetyltransferase: GbCGDNIH4_0624.
Step 2: N-Acetyl-L-glutamate => N-Acetyl-L-glutamate 5-phosphate. ATP + N-Acetyl-L-glutamate <=> ADP + N-Acetyl-L-glutamate 5-phosphate (R02649, EC 2.7.2.8). Catalysed by acetylglutamate kinase: GbCGDNIH4_0734.
Step 3: N-Acetyl-L-glutamate 5-phosphate => N-Acetyl-L-glutamate 5-semialdehyde. N-Acetyl-L-glutamate 5-semialdehyde + Orthophosphate + NADP+ <=> N-Acetyl-L-glutamate 5-phosphate + NADPH + H+ (R03443, EC 1.2.1.38). Catalysed by N-acetyl-gamma-glutamyl-phosphate reductase: GbCGDNIH4_0967.
Step 4: N-Acetyl-L-glutamate 5-semialdehyde => N-Acetylornithine. N-Acetylornithine + 2-Oxoglutarate <=> N-Acetyl-L-glutamate 5-semialdehyde + L-Glutamate (R02283, EC 2.6.1.11). Catalysed by acetylornithine/N-succinyldiaminopimelate aminotransferase: GbCGDNIH4_2274.
Step 5: N-Acetylornithine => L-Ornithine. N-Acetylornithine + L-Glutamate <=> L-Ornithine + N-Acetyl-L-glutamate (R02282, EC 2.3.1.35). Catalysed by glutamate N-acetyltransferase / amino-acid N-acetyltransferase: GbCGDNIH4_0624.

Reaction sequence 9
Step 1: D-Fructose 6-phosphate + D-Glyceraldehyde 3-phosphate <=> D-Erythrose 4-phosphate + D-Xylulose 5-phosphate (R01067, EC 2.2.1.1). Catalysed by transketolase: GbCGDNIH4_0856.
Step 2: D-Erythrose 4-phosphate + D-Fructose 6-phosphate <=> Sedoheptulose 7-phosphate + D-Glyceraldehyde 3-phosphate. Sedoheptulose 7-phosphate + D-Glyceraldehyde 3-phosphate <=> D-Erythrose 4-phosphate + D-Fructose 6-phosphate (R08575, EC 2.2.1.2). Catalysed by transaldolase / glucose-6-phosphate isomerase: GbCGDNIH4_0855.
Step 3: Sedoheptulose 7-phosphate + D-Glyceraldehyde 3-phosphate <=> D-Ribose 5-phosphate + D-Xylulose 5-phosphate (R01641, EC 2.2.1.1). Catalysed by transketolase: GbCGDNIH4_0856.
Step 4: D-Xylulose 5-phosphate <=> D-Ribulose 5-phosphate. D-Ribulose 5-phosphate <=> D-Xylulose 5-phosphate (R01529, EC 5.1.3.1). Catalysed by ribulose-phosphate 3-epimerase: GbCGDNIH4_2141.
Step 5: D-Ribulose 5-phosphate <=> D-Ribose 5-phosphate. D-Ribose 5-phosphate <=> D-Ribulose 5-phosphate (R01056, EC 5.3.1.6). Catalysed by ribose 5-phosphate isomerase A: GbCGDNIH4_0858.

Reaction sequence 10
Step 1: Oxaloacetate + Acetyl-CoA => Citrate. Citrate + CoA <=> Acetyl-CoA + H2O + Oxaloacetate (R00351, EC 2.3.3.1). Catalysed by citrate synthase: GbCGDNIH4_0896.
Step 2: Citrate => Isocitrate. Citrate <=> cis-Aconitate + H2O (R01325, EC 4.2.1.3). Catalysed by aconitate hydratase A / 2-methylisocitrate dehydratase: GbCGDNIH4_0404. Then: Isocitrate <=> cis-Aconitate + H2O (R01900, EC 4.2.1.3). Catalysed by aconitate hydratase A / 2-methylisocitrate dehydratase: GbCGDNIH4_0404. Alternatively: Citrate <=> Isocitrate (R01324, EC 4.2.1.3). Catalysed by aconitate hydratase A / 2-methylisocitrate dehydratase: GbCGDNIH4_0404.
Step 3: Isocitrate => 2-Oxoglutarate. Isocitrate + NADP+ <=> Oxalosuccinate + NADPH + H+ (R01899, EC 1.1.1.42). Catalysed by isocitrate dehydrogenase: GbCGDNIH4_1366. Then: Oxalosuccinate <=> 2-Oxoglutarate + CO2 (R00268, EC 1.1.1.42). Catalysed by isocitrate dehydrogenase: GbCGDNIH4_1366. Alternatively: Isocitrate + NADP+ <=> 2-Oxoglutarate + CO2 + NADPH + H+ (R00267, EC 1.1.1.42). Catalysed by isocitrate dehydrogenase: GbCGDNIH4_1366. Alternatively: Isocitrate + NAD+ <=> 2-Oxoglutarate + CO2 + NADH + H+ (R00709, EC 1.1.1.41). Catalysed by isocitrate dehydrogenase (NAD+): GbCGDNIH4_2050.

Reaction sequence 11
Step 1: L-Glutamate => L-Glutamyl 5-phosphate. ATP + L-Glutamate <=> ADP + L-Glutamyl 5-phosphate (R00239, EC 2.7.2.11). Catalysed by glutamate 5-kinase: GbCGDNIH4_1706.
Step 2: L-Glutamyl 5-phosphate => L-Glutamate 5-semialdehyde. L-Glutamate 5-semialdehyde + Orthophosphate + NADP+ <=> L-Glutamyl 5-phosphate + NADPH + H+ (R03313, EC 1.2.1.41). Catalysed by glutamate-5-semialdehyde dehydrogenase: GbCGDNIH4_1708.
Step 3: L-Glutamate 5-semialdehyde => (S)-1-Pyrroline-5-carboxylate. L-Glutamate 5-semialdehyde <=> (S)-1-Pyrroline-5-carboxylate + H2O (R03314). Non-enzymatic.
Step 4: (S)-1-Pyrroline-5-carboxylate => L-Proline. L-Proline + NADP+ <=> (S)-1-Pyrroline-5-carboxylate + NADPH + H+ (R01251, EC 1.5.1.2). Catalysed by pyrroline-5-carboxylate reductase: GbCGDNIH4_2307.

Reaction sequence 12
Step 1: Carbamoyl phosphate + L-Ornithine => L-Citrulline. Carbamoyl phosphate + L-Ornithine <=> Orthophosphate + L-Citrulline (R01398, EC 2.1.3.3). Catalysed by ornithine carbamoyltransferase: GbCGDNIH4_2273.
Step 2: L-Citrulline + L-Aspartate => N-(L-Arginino)succinate. ATP + L-Citrulline + L-Aspartate <=> AMP + Diphosphate + N-(L-Arginino)succinate (R01954, EC 6.3.4.5). Catalysed by argininosuccinate synthase: GbCGDNIH4_0263.
Step 3: N-(L-Arginino)succinate => L-Arginine + Fumarate. N-(L-Arginino)succinate <=> Fumarate + L-Arginine (R01086, EC 4.3.2.1). Catalysed by argininosuccinate lyase: GbCGDNIH4_0127.

Reaction sequence 13
Step 1: L-Serine => O-Acetyl-L-serine. L-Serine + Acetyl-CoA <=> O-Acetyl-L-serine + CoA (R00586, EC 2.3.1.30). Catalysed by serine O-acetyltransferase: GbCGDNIH4_2272.
Step 2: O-Acetyl-L-serine + Hydrogen sulfide => L-Cysteine. O-Acetyl-L-serine + Hydrogen sulfide <=> L-Cysteine + Acetate (R00897, EC 2.5.1.47). Catalysed by cysteine synthase: GbCGDNIH4_0906, GbCGDNIH4_1397.

Reaction sequence 14 (genes listed for only part of it)
Step 1: L-Aspartate => 4-Phospho-L-aspartate. Reaction R00480 (GbCGDNIH4_0600), as in step 1 of reaction sequence 2.
Step 2: 4-Phospho-L-aspartate => L-Aspartate 4-semialdehyde. Reaction R02291 (GbCGDNIH4_2081), as in step 2 of reaction sequence 2.
Step 3: L-Aspartate 4-semialdehyde => L-Homoserine. Reaction R01773 (GbCGDNIH4_1434), as in step 3 of reaction sequence 7. Alternatively: Reaction R01775 (GbCGDNIH4_1434), as in step 3 of reaction sequence 7.
Step 4: L-Homoserine => O-Succinyl-L-homoserine. Succinyl-CoA + L-Homoserine <=> CoA + O-Succinyl-L-homoserine (R01777, EC 2.3.1.46). Catalysed by homoserine O-acetyltransferase/O-succinyltransferase: GbCGDNIH4_0142.
Step 5: O-Succinyl-L-homoserine => L-Cystathionine. Reaction R03260. No gene is listed for this step.
Step 6: From the product of step 3: L-Homoserine => O-Phospho-L-homoserine. Reaction R01771 (GbCGDNIH4_1876), as in step 4 of reaction sequence 7.
Step 7: O-Phospho-L-homoserine => L-Cystathionine. Reaction R13363. No gene is listed for this step.
Step 8: L-Cystathionine => L-Homocysteine. L-Cystathionine + H2O <=> L-Homocysteine + Ammonia + Pyruvate (R01286, EC 4.4.1.13). Catalysed by cysteine-S-conjugate beta-lyase: GbCGDNIH4_0970.
Step 9: L-Homocysteine => L-Methionine. 5-Methyltetrahydrofolate + L-Homocysteine <=> Tetrahydrofolate + L-Methionine (R00946, EC 2.1.1.13). Catalysed by 5-methyltetrahydrofolate--homocysteine methyltransferase: GbCGDNIH4_0151. Alternatively: 5-Methyltetrahydropteroyltri-L-glutamate + L-Homocysteine <=> Tetrahydropteroyltri-L-glutamate + L-Methionine (R04405, EC 2.1.1.14). Catalysed by 5-methyltetrahydropteroyltriglutamate--homocysteine methyltransferase: GbCGDNIH4_0783.

Reaction sequence 15 (genes listed for only part of it)
Step 1: Pyruvate => (R)-2-Methylmalate. Reaction R07399. No gene is listed for this step.
Step 2: (R)-2-Methylmalate => 2-Methylmaleate. (R)-2-Methylmalate <=> 2-Methylmaleate + H2O (R03896, EC 4.2.1.35). Catalysed by 3-isopropylmalate/(R)-2-methylmalate dehydratase large subunit: GbCGDNIH4_1680; 3-isopropylmalate/(R)-2-methylmalate dehydratase small subunit: GbCGDNIH4_1679.
Step 3: 2-Methylmaleate => D-erythro-3-Methylmalate. 2-Methylmaleate + H2O <=> D-erythro-3-Methylmalate (R03898, EC 4.2.1.35). Catalysed by 3-isopropylmalate/(R)-2-methylmalate dehydratase large subunit: GbCGDNIH4_1680; 3-isopropylmalate/(R)-2-methylmalate dehydratase small subunit: GbCGDNIH4_1679.
Step 4: D-erythro-3-Methylmalate => 2-Oxobutanoate. 2-Oxobutanoate + CO2 + NADH + H+ <=> D-erythro-3-Methylmalate + NAD+ (R00994, EC 1.1.1.85). Catalysed by 3-isopropylmalate dehydrogenase: GbCGDNIH4_1678.

Reaction sequence 16 (genes listed for only part of it)
Step 1: 3-Phospho-D-glycerate <=> 3-Phosphonooxypyruvate. Reaction R01513. No gene is listed for this step.
Step 2: 3-Phosphonooxypyruvate <=> O-Phospho-L-serine. O-Phospho-L-serine + 2-Oxoglutarate <=> 3-Phosphonooxypyruvate + L-Glutamate (R04173, EC 2.6.1.52). Catalysed by phosphoserine aminotransferase: GbCGDNIH4_0840.
Step 3: O-Phospho-L-serine => L-Serine. O-Phospho-L-serine + H2O <=> L-Serine + Orthophosphate (R00582, EC 3.1.3.3). Catalysed by phosphoserine phosphatase: GbCGDNIH4_1483.

Reaction sequence 17 (genes listed for only part of it)
Step 1: Chorismate <=> Prephenate (R01715, EC 5.4.99.5). Catalysed by chorismate mutase / prephenate dehydratase: GbCGDNIH4_0141.
Step 2: Prephenate => L-Arogenate. Reaction R01731. No gene is listed for this step.
Step 3: L-Arogenate => L-Tyrosine. L-Arogenate + NAD+ <=> L-Tyrosine + CO2 + NADH + H+ (R00732, EC 1.3.1.43). Catalysed by cyclohexadieny/prephenate dehydrogenase: GbCGDNIH4_0139.

Further reactions
L-Threonine => 2-Oxobutanoate. L-Threonine <=> 2-Oxobutanoate + Ammonia (R00996, EC 4.3.1.19). Catalysed by threonine dehydratase: GbCGDNIH4_2290.
L-Methionine => S-Adenosyl-L-methionine. Orthophosphate + Diphosphate + S-Adenosyl-L-methionine <=> ATP + L-Methionine + H2O (R00177, EC 2.5.1.6). Catalysed by S-adenosylmethionine synthetase: GbCGDNIH4_2399.
D-Fructose 1,6-bisphosphate <=> D-Glyceraldehyde 3-phosphate. D-Fructose 1,6-bisphosphate <=> Glycerone phosphate + D-Glyceraldehyde 3-phosphate (R01068, EC 4.1.2.13). Catalysed by fructose-bisphosphate aldolase, class I: GbCGDNIH4_1090.
Prephenate => Phenylpyruvate. Prephenate <=> Phenylpyruvate + H2O + CO2 (R01373, EC 4.2.1.51). Catalysed by prephenate dehydratase: GbCGDNIH4_1994; chorismate mutase / prephenate dehydratase: GbCGDNIH4_0141.
Phenylpyruvate => L-Phenylalanine. L-Phenylalanine + 2-Oxoglutarate <=> Phenylpyruvate + L-Glutamate (R00694, EC 2.6.1.1, 2.6.1.9). Catalysed by aspartate aminotransferase: GbCGDNIH4_0715, GbCGDNIH4_0716; histidinol-phosphate aminotransferase: GbCGDNIH4_0140.
Prephenate => 3-(4-Hydroxyphenyl)pyruvate. Prephenate + NAD+ <=> 3-(4-Hydroxyphenyl)pyruvate + CO2 + NADH + H+ (R01728, EC 1.3.1.12). Catalysed by cyclohexadieny/prephenate dehydrogenase: GbCGDNIH4_0139.
3-(4-Hydroxyphenyl)pyruvate => L-Tyrosine. L-Tyrosine + 2-Oxoglutarate <=> 3-(4-Hydroxyphenyl)pyruvate + L-Glutamate (R00734, EC 2.6.1.1, 2.6.1.9). Catalysed by aspartate aminotransferase: GbCGDNIH4_0715, GbCGDNIH4_0716; histidinol-phosphate aminotransferase: GbCGDNIH4_0140.
L-Arogenate => L-Phenylalanine. L-Arogenate <=> L-Phenylalanine + H2O + CO2 (R00691, EC 4.2.1.51). Catalysed by prephenate dehydratase: GbCGDNIH4_1994; chorismate mutase / prephenate dehydratase: GbCGDNIH4_0141.
D-Ribose 5-phosphate => 5-Phospho-alpha-D-ribose 1-diphosphate. ATP + D-Ribose 5-phosphate <=> AMP + 5-Phospho-alpha-D-ribose 1-diphosphate (R01049, EC 2.7.6.1). Catalysed by ribose-phosphate pyrophosphokinase: GbCGDNIH4_2314.
3-Methyl-2-oxobutanoic acid => alpha-Isopropylmalate. alpha-Isopropylmalate + CoA <=> Acetyl-CoA + 3-Methyl-2-oxobutanoic acid + H2O (R01213, EC 2.3.3.13). Catalysed by 2-isopropylmalate synthase: GbCGDNIH4_1472.
alpha-Isopropylmalate => (2R,3S)-3-Isopropylmalate. (2R,3S)-3-Isopropylmalate <=> alpha-Isopropylmalate (R10170, EC 4.2.1.33). Catalysed by 3-isopropylmalate/(R)-2-methylmalate dehydratase large subunit: GbCGDNIH4_1680; 3-isopropylmalate/(R)-2-methylmalate dehydratase small subunit: GbCGDNIH4_1679.
(2R,3S)-3-Isopropylmalate => 4-Methyl-2-oxopentanoate. (2R,3S)-3-Isopropylmalate + NAD+ <=> 4-Methyl-2-oxopentanoate + CO2 + NADH + H+ (R10052, EC 1.1.1.85). Catalysed by 3-isopropylmalate dehydrogenase: GbCGDNIH4_1678.
L-Aspartate <=> Oxaloacetate. L-Aspartate + 2-Oxoglutarate <=> Oxaloacetate + L-Glutamate (R00355, EC 2.6.1.1). Catalysed by aspartate aminotransferase: GbCGDNIH4_0715, GbCGDNIH4_0716.
L-Aspartate => L-Asparagine. ATP + L-Aspartate + L-Glutamine + H2O <=> AMP + Diphosphate + L-Asparagine + L-Glutamate (R00578, EC 6.3.5.4). Catalysed by asparagine synthase (glutamine-hydrolysing): GbCGDNIH4_1983.
L-Glutamate => L-Glutamine. ATP + L-Glutamate + Ammonia <=> ADP + Orthophosphate + L-Glutamine (R00253, EC 6.3.1.2). Catalysed by glutamine synthetase: GbCGDNIH4_0782, GbCGDNIH4_0957, GbCGDNIH4_2110.
L-Glutamine => L-Glutamate. 2 L-Glutamate + NADP+ <=> L-Glutamine + 2-Oxoglutarate + NADPH + H+ (R00114, EC 1.4.1.13). Catalysed by glutamate synthase (NADPH) large chain: GbCGDNIH4_0704; glutamate synthase (NADPH) small chain: GbCGDNIH4_0703.
Glycine <=> L-Serine. 5,10-Methylenetetrahydrofolate + Glycine + H2O <=> Tetrahydrofolate + L-Serine (R00945, EC 2.1.2.1). Catalysed by glycine hydroxymethyltransferase: GbCGDNIH4_1008.
L-Serine => Pyruvate. L-Serine <=> Pyruvate + Ammonia (R00220, EC 4.3.1.17, 4.3.1.19). Catalysed by L-serine dehydratase: GbCGDNIH4_0078; threonine dehydratase: GbCGDNIH4_2290.
(S)-1-Pyrroline-5-carboxylate => L-Proline. L-Proline + NAD+ <=> (S)-1-Pyrroline-5-carboxylate + NADH + H+ (R01248, EC 1.5.1.2). Catalysed by pyrroline-5-carboxylate reductase: GbCGDNIH4_2307.
O-Phospho-L-serine => L-Cysteine. O-Phospho-L-serine + Hydrogen sulfide <=> L-Cysteine + Orthophosphate (R07274, EC 2.5.1.47). Catalysed by cysteine synthase: GbCGDNIH4_0906, GbCGDNIH4_1397.
L-Histidinol => L-Histidine. L-Histidinol + 2 NAD+ + H2O <=> L-Histidine + 2 NADH + 2 H+ (R01158, EC 1.1.1.23). Catalysed by histidinol dehydrogenase: GbCGDNIH4_1031.
L-Leucine <=> 4-Methyl-2-oxopentanoate. L-Leucine + 2-Oxoglutarate <=> 4-Methyl-2-oxopentanoate + L-Glutamate (R01090, EC 2.6.1.42). Catalysed by branched-chain amino acid aminotransferase: GbCGDNIH4_0739, GbCGDNIH4_0761.

This pathway is Biosynthesis of amino acids - Granulibacter bethesdensis CGDNIH4.
KEGG pathway gbs01230
Class: Pathway map

This map presents a modular architecture of the biosynthesis pathways of twenty amino acids, which may be viewed as consisting of the core part and its extensions. The core part is the KEGG module for conversion of three-carbon compounds from glyceraldehyde-3P to pyruvate, together with the pathways around serine and glycine. This KEGG module is the most conserved one in the KEGG MODULE database and is found in almost all the completely sequenced genomes. The extensions are the pathways containing the reaction modules RM001, RM033, RM032, and RM002 for biosynthesis of branched-chain amino acids (left) and basic amino acids (bottom), and the pathways for biosynthesis of histidine and aromatic amino acids (top right). It is interesting to note that the so-called essential amino acids that cannot be synthesized in human and other organisms generally appear in these extensions. Furthermore, the bottom extension of basic amino acids appears to be most divergent containing multiple pathways for lysine biosynthesis and multiple gene sets for arginine biosynthesis.

Modules complete in this genome
Valine/isoleucine biosynthesis, pyruvate => valine / 2-oxobutanoate => isoleucine (M00019)
Cysteine biosynthesis, serine => cysteine (M00021)
Shikimate pathway, phosphoenolpyruvate + erythrose-4P => chorismate (M00022)
Tryptophan biosynthesis, chorismate => tryptophan (M00023)
Histidine biosynthesis, PRPP => histidine (M00026)
Ornithine biosynthesis, glutamate => ornithine (M00028)
Citrate cycle, first carbon oxidation, oxaloacetate => 2-oxoglutarate (M00010)
Glycolysis, core module involving three-carbon compounds (M00002)
PRPP biosynthesis, ribose-5P => PRPP (M00005)
Pentose phosphate pathway, non-oxidative phase, fructose-6P => ribose-5P (M00007)
Proline biosynthesis, glutamate => proline (M00015)
Lysine biosynthesis, succinyl-DAP pathway, aspartate => lysine (M00016)
Threonine biosynthesis, aspartate => homoserine => threonine (M00018)
Isoleucine biosynthesis, threonine => 2-oxobutanoate => isoleucine (M00570)
Leucine biosynthesis, 2-oxoisovalerate => 2-oxoisocaproate (M00432)
Arginine biosynthesis, ornithine => arginine (M00844)
